One subsystem of Path2Models BMID000000141378, a genome-scale metabolic model of Finegoldia magna (strain ATCC 29328): 9 reactions and 16 genes.
The model assigns no subsystems; reactions are grouped by the KEGG pathway of their KEGG reaction, so a group may be only a fragment of its pathway. Arrows are two-way because the pipeline did not curate directions.

- H(+) + trans-glutaconyl-CoA <=> CO(2) + crotonoyl-CoA(4-) in the intracellular. Glutaconyl-1-CoA carboxy-lyase (EC 1.3.8.6, 4.1.1.70), no gene assigned. KEGG R03028.
- H2O + crotonoyl-CoA(4-) <=> (S)-3-hydroxybutanoyl-CoA(4-) in the intracellular. (S)-3-Hydroxybutanoyl-CoA hydro-lyase (EC 4.2.1.-, 4.2.1.116, 4.2.1.17, 4.2.1.55), encoded by MetaCyc_GJ6M_71_MONOMER. KEGG R03026.
- H(+) + CO(2) + reduced ferredoxin + acetyl-CoA(4-) <=> CoA + oxidized ferredoxin + pyruvate in the intracellular. pyruvate:ferredoxin 2-oxidoreductase (CoA-acetylating) (EC 1.2.7.-, 1.2.7.1), encoded by FMG_0216 or FMG_0217 or FMG_0218 or FMG_0466 or FMG_1495 or FMG_0385 or MetaCyc_GJ6M_233_MONOMER or MetaCyc_GJ6M_234_MONOMER or MetaCyc_GJ6M_235_MONOMER or MetaCyc_GJ6M_403_MONOMER. KEGG R01196.
- CoA + pyruvate <=> acetyl-CoA(4-) + formate in the intracellular. Acetyl-CoA:formate C-acetyltransferase (EC 1.97.1.4, 2.3.1.54), encoded by FMG_1495 or FMG_0216 or FMG_0217 or FMG_0218 or FMG_0466 or MetaCyc_GJ6M_1555_MONOMER. KEGG R00212.
- acetyl-CoA(4-) + butyrate <=> butanoyl-CoA + acetate in the intracellular. Butanoyl-CoA:acetate CoA-transferase (EC 2.8.3.8), no gene assigned. KEGG R01179.
- H(+) + butanoyl-CoA + NADPH <=> butanal + CoA + NADP(+) in the intracellular. butanal:NADP+ oxidoreductase (CoA-acylating) (EC 1.2.1.10, 1.2.1.57), no gene assigned. KEGG R01173.
- H(+) + butanal + NADPH <=> butan-1-ol + NADP(+) in the intracellular. R03545 (EC 1.1.1.-), encoded by MetaCyc_GJ6M_357_MONOMER. KEGG R03545.
- H(+) + NADH(2-) + butanal <=> butan-1-ol + NAD(+) in the intracellular. R03544 (EC 1.1.1.-), encoded by MetaCyc_GJ6M_1322_MONOMER. KEGG R03544.
- 4 H(+) + H2O + trans-glutaconyl-CoA <=> 3 H(+) + 2-Hydroxyglutaryl-CoA in the intracellular. R03937 (EC 4.2.1.-), encoded by MetaCyc_GJ6M_1255_MONOMER or MetaCyc_GJ6M_1603_MONOMER. KEGG R03937.

Genes: FMG_0216, FMG_0217, FMG_0218, FMG_0466, FMG_1495, FMG_0385, MetaCyc_GJ6M_233_MONOMER, MetaCyc_GJ6M_234_MONOMER, MetaCyc_GJ6M_235_MONOMER, MetaCyc_GJ6M_403_MONOMER, MetaCyc_GJ6M_1555_MONOMER, MetaCyc_GJ6M_71_MONOMER, MetaCyc_GJ6M_357_MONOMER, MetaCyc_GJ6M_1255_MONOMER, MetaCyc_GJ6M_1603_MONOMER, MetaCyc_GJ6M_1322_MONOMER

Subsystem: Butanoate metabolism